A KEGG organism pathway
Organism: Sphingobium sp. RSMS (Prokaryotes > Bacteria > Alphaproteobacteria > Sphingobium)
Projected from a reference pathway through KEGG orthologs, so not all of it need apply to this organism.
Only part of this genome's gene assignments is listed here. (part 5 of 5)

[Further reactions]
* dUDP <=> dUMP. ATP + dUMP <=> ADP + dUDP (R02098, EC 2.7.4.9). Catalysed by dTMP kinase: tmk.
* D-Lysine <=> 6-Amino-2-oxohexanoate. D-Lysine + 2-Oxo acid <=> 6-Amino-2-oxohexanoate + D-Amino acid (R02851, EC 2.6.1.21). Catalysed by D-alanine transaminase: EGM87_15755.
* L-Serine <=> 5,10-Methylenetetrahydromethanopterin. L-Serine + 5,6,7,8-Tetrahydromethanopterin <=> 5,10-Methylenetetrahydromethanopterin + Glycine + H2O (R09099, EC 2.1.2.1). Catalysed by glycine hydroxymethyltransferase: EGM87_04195.
* Chitobiose <=> N-Acetyl-D-glucosamine. Chitobiose + H2O <=> 2 N-Acetyl-D-glucosamine (R00022, EC 3.2.1.52). Catalysed by beta-N-acetylhexosaminidase: nagZ (EGM87_10875).
* Uroporphyrinogen I <=> Coproporphyrinogen I. Uroporphyrinogen I <=> Coproporphyrinogen I + 4 CO2 (R04972, EC 4.1.1.37). Catalysed by uroporphyrinogen decarboxylase: hemE.
* alpha-D-Ribose 1-phosphate <=> D-Ribose 5-phosphate (R01057, EC 5.4.2.2). Catalysed by phosphoglucomutase: EGM87_06490.
* UMP <=> UTP. UTP + H2O <=> UMP + Diphosphate (R00662, EC 3.6.1.9). Catalysed by nucleoside triphosphate diphosphatase: mazG.
* UMP <=> Uridine. UMP + H2O <=> Uridine + Orthophosphate (R00963, EC 3.1.3.5). Catalysed by 5'/3'-nucleotidase: surE.
* Menaquinone <=> Menaquinol. Menaquinone + H+ + NADH <=> Menaquinol + NAD+ (R02964, EC 1.6.5.2). Catalysed by NAD(P)H dehydrogenase (quinone): wrbA (EGM87_02145).
* Links Ubiquinol and Ubiquinone. 2 Ubiquinol + Oxygen + 8 H+ <=> 2 Ubiquinone + 2 H2O + 8 H+ (R11335, EC 7.1.1.3). Catalysed by cytochrome o ubiquinol oxidase subunit II: cyoA (EGM87_07675); cytochrome o ubiquinol oxidase subunit I: cyoB (EGM87_07680).
* UDP-N-acetylmuramoyl-L-alanyl-D-glutamyl-6-carboxy-L-lysyl-D-alanyl-D-alanine <=> Undecaprenyl-diphospho-N-acetylmuramoyl-L-alanyl-D-glutamyl-meso-2,6-diaminopimeloyl-D-alanyl-D-alanine. UDP-N-acetylmuramoyl-L-alanyl-D-glutamyl-6-carboxy-L-lysyl-D-alanyl-D-alanine + di-trans,poly-cis-Undecaprenyl phosphate <=> UMP + Undecaprenyl-diphospho-N-acetylmuramoyl-L-alanyl-D-glutamyl-meso-2,6-diaminopimeloyl-D-alanyl-D-alanine (R05630, EC 2.7.8.13). Catalysed by phospho-N-acetylmuramoyl-pentapeptide-transferase: mraY (EGM87_10790).
* Undecaprenyl-diphospho-N-acetylmuramoyl-L-alanyl-D-glutamyl-meso-2,6-diaminopimeloyl-D-alanyl-D-alanine <=> Undecaprenyl-diphospho-N-acetylmuramoyl-(N-acetylglucosamine)-L-alanyl-D-glutamyl-meso-2,6-diaminopimeloyl-D-alanyl-D-alanine. Undecaprenyl-diphospho-N-acetylmuramoyl-L-alanyl-D-glutamyl-meso-2,6-diaminopimeloyl-D-alanyl-D-alanine + UDP-N-acetyl-alpha-D-glucosamine <=> Undecaprenyl-diphospho-N-acetylmuramoyl-(N-acetylglucosamine)-L-alanyl-D-glutamyl-meso-2,6-diaminopimeloyl-D-alanyl-D-alanine + UDP (R05032, EC 2.4.1.227). Catalysed by UDP-N-acetylglucosamine--N-acetylmuramyl-(pentapeptide) pyrophosphoryl-undecaprenol N-acetylglucosamine transferase: murG (EGM87_10775).
* UDP-glucose <=> D-Glucose 1-phosphate. UDP-glucose + H2O <=> UMP + D-Glucose 1-phosphate (R00287, EC 3.6.1.9). Catalysed by nucleoside triphosphate diphosphatase: mazG.
* Sucrose <=> D-Glucose + D-Fructose. Sucrose + H2O <=> D-Fructose + D-Glucose (R00801, EC 3.2.1.20). Catalysed by alpha-glucosidase: EGM87_09095, EGM87_09100.
* alpha,alpha-Trehalose <=> D-Glucose. alpha,alpha-Trehalose + H2O <=> 2 D-Glucose (R00010, EC 3.2.1.28). Catalysed by alpha,alpha-trehalase: treF (EGM87_19795).
* alpha,alpha'-Trehalose 6-phosphate <=> alpha,alpha-Trehalose. alpha,alpha'-Trehalose 6-phosphate + H2O <=> alpha,alpha-Trehalose + Orthophosphate (R02778, EC 3.1.3.12). Catalysed by trehalose 6-phosphate phosphatase: otsB (EGM87_03450).
* UDP-glucose <=> Cellulose. UDP-glucose + Cellulose <=> UDP + Cellulose (R02889, EC 2.4.1.12). Catalysed by cellulose synthase (UDP-forming): bcsA (EGM87_22540).
* D-Glucuronolactone <=> D-Glucarate. D-Glucuronolactone + NAD+ + 2 H2O <=> D-Glucarate + NADH + H+ (R02957, EC 1.2.1.3). Catalysed by aldehyde dehydrogenase (NAD+): EGM87_05035, EGM87_07215, EGM87_20095.
* O-Succinyl-L-homoserine <=> 2-Oxobutanoate. O-Succinyl-L-homoserine + H2O <=> 2-Oxobutanoate + Succinate + Ammonia (R00999, EC 2.5.1.48). Catalysed by cystathionine gamma-synthase: metB.
* O-Succinyl-L-homoserine <=> L-Homocysteine. O-Succinyl-L-homoserine + Hydrogen sulfide <=> L-Homocysteine + Succinate (R01288, EC 2.5.1.48, 2.5.1.-). Catalysed by cystathionine gamma-synthase: metB; O-succinylhomoserine sulfhydrylase: metZ (EGM87_03300).
* Indole-3-acetaldehyde <=> Indole-3-acetate. Indole-3-acetaldehyde + NAD+ + H2O <=> Indole-3-acetate + NADH + H+ (R02678, EC 1.2.1.3). Catalysed by aldehyde dehydrogenase (NAD+): EGM87_05035, EGM87_07215, EGM87_20095.
* 3-Hydroxyanthranilate <=> Cinnavalininate. 2 3-Hydroxyanthranilate + 4 Oxygen <=> Cinnavalininate + 2 Superoxide + 2 Hydrogen peroxide + 2 H+ (R02670, EC 1.11.1.21). Catalysed by catalase-peroxidase: katG.
* Nicotinate D-ribonucleotide <=> Nicotinate. Nicotinate D-ribonucleotide + Diphosphate + ADP + Orthophosphate <=> Nicotinate + 5-Phospho-alpha-D-ribose 1-diphosphate + ATP + H2O + H+ (R01724, EC 6.3.4.21). Catalysed by nicotinate phosphoribosyltransferase: pncB (EGM87_20860).
* Nicotinate D-ribonucleotide <=> Deamino-NAD+. Deamino-NAD+ + H2O <=> AMP + Nicotinate D-ribonucleotide (R03004, EC 3.6.1.22, 3.6.1.9). Catalysed by NAD+ diphosphatase: nudC (EGM87_13465); nucleoside triphosphate diphosphatase: mazG.
* Nicotinate D-ribonucleotide <=> Nicotinate D-ribonucleoside. Nicotinate D-ribonucleotide + H2O <=> Nicotinate D-ribonucleoside + Orthophosphate (R03346, EC 3.1.3.5). Catalysed by 5'/3'-nucleotidase: surE.
* NAD+ <=> NADP+. ATP + NAD+ <=> ADP + NADP+ (R00104, EC 2.7.1.23). Catalysed by NAD+ kinase: EGM87_03630.
* NAD+ <=> Nicotinamide. NAD+ + Histone N6-acetyl-L-lysine + H2O <=> Nicotinamide + Histone-L-lysine + O-Acetyl-ADP-ribose + H+ (R10633, EC 2.3.1.286). Catalysed by NAD-dependent protein deacetylase/lipoamidase: EGM87_07360.
* NAD+ <=> Nicotinamide. NAD+ + Protein N6-acetyl-L-lysine + H2O <=> Nicotinamide + Protein lysine + O-Acetyl-ADP-ribose + H+ (R10634, EC 2.3.1.286). Catalysed by NAD-dependent protein deacetylase/lipoamidase: EGM87_07360.
* NAD+ <=> NADP+. NADPH + NAD+ + H+ <=> NADP+ + NADH + H+ (R13176, EC 7.1.1.1). Catalysed by proton-translocating NAD(P)+ transhydrogenase subunit alpha: EGM87_00880, EGM87_21555, EGM87_21560; proton-translocating NAD(P)+ transhydrogenase subunit beta: EGM87_00885, EGM87_21565.
* dGDP <=> dGTP. dGTP + Pyruvate <=> dGDP + Phosphoenolpyruvate (R01858, EC 2.7.1.40). Catalysed by pyruvate kinase: pyk.
* dGDP <=> dGMP. ATP + dGMP <=> ADP + dGDP (R02090, EC 2.7.4.8). Catalysed by guanylate kinase: gmk.
* dCDP <=> dCMP. ATP + dCMP <=> ADP + dCDP (R01665, EC 2.7.4.25). Catalysed by CMP/dCMP kinase: cmk.
* L-Alanine <=> Pyruvate. L-Alanine + NAD+ + H2O <=> Pyruvate + Ammonia + NADH + H+ (R00396, EC 1.4.1.1). Catalysed by alanine dehydrogenase: ald (EGM87_17725).
* L-Alanine <=> D-Alanine (R00401, EC 5.1.1.1). Catalysed by alanine racemase: alr (EGM87_06045), alr (EGM87_08955).
* Formate <=> CO2. Formate + NAD+ <=> H+ + CO2 + NADH (R00519, EC 1.17.1.9). Catalysed by formate dehydrogenase major subunit: fdhF (EGM87_21590); formate dehydrogenase iron-sulfur subunit: EGM87_21595; formate dehydrogenase subunit delta: EGM87_21585; formate dehydrogenase subunit gamma: EGM87_21600.
* D-Arginine <=> 5-Guanidino-2-oxopentanoate. D-Arginine + 2-Oxo acid <=> 5-Guanidino-2-oxopentanoate + D-Amino acid (R02924, EC 2.6.1.21). Catalysed by D-alanine transaminase: EGM87_15755.
* Indole <=> L-Tryptophan. L-Serine + Indole <=> L-Tryptophan + H2O (R00674, EC 4.2.1.20). Catalysed by tryptophan synthase alpha chain: trpA.
* Pyridoxal phosphate <=> Pyridoxamine phosphate. Pyridoxamine phosphate + H2O + Oxygen <=> Pyridoxal phosphate + Ammonia + Hydrogen peroxide (R00277, EC 1.4.3.5). Catalysed by pyridoxamine 5'-phosphate oxidase: pdxH.
* D-Gluconic acid <=> D-Glucono-1,5-lactone. D-Glucono-1,5-lactone + H2O <=> D-Gluconic acid (R01519, EC 3.1.1.17). Catalysed by gluconolactonase: EGM87_04065, EGM87_05055, EGM87_18925, EGM87_20630, EGM87_21110.
* D-Glucono-1,5-lactone <=> D-Glucose. D-Glucose + Ubiquinone <=> D-Glucono-1,5-lactone + Ubiquinol (R06620, EC 1.1.5.2). Catalysed by quinoprotein glucose dehydrogenase: EGM87_02930, EGM87_05340, EGM87_17420, EGM87_18895, EGM87_18915.
* D-Gluconic acid <=> 6-Phospho-D-gluconate. ATP + D-Gluconic acid <=> ADP + 6-Phospho-D-gluconate (R01737, EC 2.7.1.12). Catalysed by gluconokinase: EGM87_21085.
* dTTP <=> dTMP. dTTP + H2O <=> dTMP + Diphosphate (R11323, EC 3.6.1.9). Catalysed by nucleoside triphosphate diphosphatase: mazG.
* Thymidine <=> dTMP. dTMP + H2O <=> Thymidine + Orthophosphate (R01569, EC 3.1.3.5). Catalysed by 5'/3'-nucleotidase: surE.
* 7,8-Diaminononanoate <=> 8-Amino-7-(carboxyamino)nonanoate. 7,8-Diaminononanoate + CO2 <=> 8-Amino-7-(carboxyamino)nonanoate (R12933, EC 6.3.3.3). Catalysed by dethiobiotin synthetase: bioD.
* 3-Hydroxypimeloyl-CoA <=> 3-Oxopimeloyl-CoA. 3-Hydroxypimeloyl-CoA + NAD+ <=> 3-Oxopimeloyl-CoA + NADH + H+ (R05305, EC 1.1.1.35). Catalysed by 3-hydroxyacyl-CoA dehydrogenase / enoyl-CoA hydratase / 3-hydroxybutyryl-CoA epimerase: EGM87_05435, EGM87_07580.
* Urea-1-carboxylate <=> CO2. Urea-1-carboxylate + H2O <=> 2 CO2 + 2 Ammonia (R00005, EC 3.5.1.54). Catalysed by allophanate hydrolase: atzF (EGM87_19450).
* Maltose <=> D-Glucose. Maltose + H2O <=> 2 D-Glucose (R00028, EC 3.2.1.20). Catalysed by alpha-glucosidase: EGM87_09095, EGM87_09100.
* Maltose <=> D-Glucose. Amylose + n D-Glucose <=> n Maltose (R05196, EC 2.4.1.25). Catalysed by 4-alpha-glucanotransferase: malQ.
* Tetrahydrobiopterin <=> 4a-Hydroxytetrahydrobiopterin. L-Phenylalanine + Tetrahydrobiopterin + Oxygen <=> L-Tyrosine + 4a-Hydroxytetrahydrobiopterin (R07211, EC 1.14.16.1). Catalysed by phenylalanine-4-hydroxylase: phhA.
* Ectoine <=> 5-Hydroxyectoine. Ectoine + 2-Oxoglutarate + Oxygen <=> 5-Hydroxyectoine + Succinate + CO2 (R08050, EC 1.14.11.55). Catalysed by ectoine hydroxylase: thpD (EGM87_02975).
* Reduced FMN <=> Dimethylbenzimidazole. Reduced FMN + Oxygen <=> Dimethylbenzimidazole + D-Erythrose 4-phosphate + H2O (R09083, EC 1.13.11.79). Catalysed by 5,6-dimethylbenzimidazole synthase: bluB (EGM87_19630).
* S-(Hydroxymethyl)glutathione <=> S-Formylglutathione. S-(Hydroxymethyl)glutathione + NAD+ <=> S-Formylglutathione + NADH + H+ (R06983, EC 1.1.1.284). Catalysed by S-(hydroxymethyl)glutathione dehydrogenase / alcohol dehydrogenase: EGM87_19850.
* S-Formylglutathione <=> Formate. S-Formylglutathione + H2O <=> Formate + Glutathione (R00527, EC 3.1.2.12). Catalysed by S-formylglutathione hydrolase: fghA (EGM87_19855).
* Propanoate <=> Propanoyl-CoA. ATP + Propanoate + CoA <=> AMP + Diphosphate + Propanoyl-CoA (R00925, EC 6.2.1.1). Catalysed by acetyl-CoA synthetase: acs.
* N-Carbamoylputrescine <=> Putrescine. N-Carbamoylputrescine + H2O <=> Putrescine + CO2 + Ammonia (R01152, EC 3.5.1.53). Catalysed by N-carbamoylputrescine amidase: aguB (EGM87_04150).
* 4-Aminobutyraldehyde <=> 4-Aminobutanoate. 4-Aminobutyraldehyde + NADP+ + H2O <=> 4-Aminobutanoate + NADPH + H+ (R01986, EC 1.2.1.3). Catalysed by aldehyde dehydrogenase (NAD+): EGM87_05035, EGM87_07215, EGM87_20095.
* 4-Aminobutyraldehyde <=> 4-Aminobutanoate. 4-Aminobutyraldehyde + NAD+ + H2O <=> 4-Aminobutanoate + NADH + H+ (R02549, EC 1.2.1.3). Catalysed by aldehyde dehydrogenase (NAD+): EGM87_05035, EGM87_07215, EGM87_20095.
* 3,4-Dihydroxymandelaldehyde <=> 3,4-Dihydroxyphenylethyleneglycol. 3,4-Dihydroxyphenylethyleneglycol + NAD+ <=> 3,4-Dihydroxymandelaldehyde + NADH + H+ (R04880, EC 1.1.1.1). Catalysed by S-(hydroxymethyl)glutathione dehydrogenase / alcohol dehydrogenase: EGM87_19850; alcohol dehydrogenase, propanol-preferring: EGM87_02590, adhP.
* L-Glutamate 5-semialdehyde <=> L-Glutamate. L-Glutamate 5-semialdehyde + NAD+ + H2O <=> L-Glutamate + NADH + H+ (R00245, EC 1.2.1.88). Catalysed by RHH-type transcriptional regulator, proline utilization regulon repressor / proline dehydrogenase / delta 1-pyrroline-5-carboxylate dehydrogenase: putA.
* sn-Glycerol 3-phosphate <=> Glycerone phosphate. sn-Glycerol 3-phosphate + NAD+ <=> Glycerone phosphate + NADH + H+ (R00842, EC 1.1.1.94). Catalysed by glycerol-3-phosphate dehydrogenase (NAD(P)+): EGM87_15260.
* sn-Glycerol 3-phosphate <=> Glycerone phosphate. sn-Glycerol 3-phosphate + NADP+ <=> Glycerone phosphate + NADPH + H+ (R00844, EC 1.1.1.94). Catalysed by glycerol-3-phosphate dehydrogenase (NAD(P)+): EGM87_15260.
* sn-Glycerol 3-phosphate <=> 1-Acyl-sn-glycerol 3-phosphate. Acyl phosphate + sn-Glycerol 3-phosphate <=> 1-Acyl-sn-glycerol 3-phosphate + Orthophosphate (R12241, EC 2.3.1.275). Catalysed by acyl phosphate:glycerol-3-phosphate acyltransferase: plsY (EGM87_06145).
* CDP-diacylglycerol <=> Phosphatidylglycerophosphate. CDP-diacylglycerol + sn-Glycerol 3-phosphate <=> CMP + Phosphatidylglycerophosphate (R01801, EC 2.7.8.5). Catalysed by CDP-diacylglycerol---glycerol-3-phosphate 3-phosphatidyltransferase: pgsA (EGM87_07775).
* D-Glucose 6-phosphate <=> D-Glucose. ATP + D-Glucose <=> ADP + D-Glucose 6-phosphate (R00299, EC 2.7.1.2). Catalysed by glucokinase: glk.
* D-Glucose 6-phosphate <=> D-Fructose 6-phosphate (R00771, EC 5.3.1.9). Catalysed by glucose-6-phosphate isomerase: pgi.
* D-Ornithine <=> 5-Amino-2-oxopentanoic acid. D-Ornithine + 2-Oxo acid <=> 5-Amino-2-oxopentanoic acid + D-Amino acid (R02459, EC 2.6.1.21). Catalysed by D-alanine transaminase: EGM87_15755.
* Glutathione <=> Cys-Gly. Glutathione + H2O <=> Cys-Gly + L-Glutamate (R00494, EC 3.4.19.13). Catalysed by gamma-glutamyltranspeptidase / glutathione hydrolase: ggt (EGM87_13260), EGM87_21440.
* Cys-Gly <=> Glycine + L-Cysteine. Cys-Gly + H2O <=> L-Cysteine + Glycine (R00899, EC 3.4.11.2). Catalysed by aminopeptidase N: pepN (EGM87_14845).
* Glutathione <=> (5-L-Glutamyl)-L-amino acid. Glutathione + L-Amino acid <=> Cys-Gly + (5-L-Glutamyl)-L-amino acid (R01262, EC 2.3.2.2). Catalysed by gamma-glutamyltranspeptidase / glutathione hydrolase: ggt, EGM87_21440.
* R-S-Glutathione <=> R-S-Cysteinylglycine. R-S-Glutathione + H2O <=> R-S-Cysteinylglycine + L-Glutamate (R03916, EC 2.3.2.2). Catalysed by gamma-glutamyltranspeptidase / glutathione hydrolase: ggt, EGM87_21440.
* R-S-Cysteinylglycine <=> S-Substituted L-cysteine. R-S-Cysteinylglycine + H2O <=> S-Substituted L-cysteine + Glycine (R04951, EC 3.4.11.2). Catalysed by aminopeptidase N: pepN.
* Glutathione disulfide <=> Glutathione. 2 Glutathione + NADP+ <=> Glutathione disulfide + NADPH + H+ (R00115, EC 1.8.1.7). Catalysed by glutathione reductase (NADPH): gor (EGM87_06105).
* L-Fucose <=> L-Fucono-1,5-lactone. L-Fucose + NAD+ <=> L-Fucono-1,5-lactone + NADH + H+ (R08926, EC 1.1.1.122). Catalysed by D-threo-aldose 1-dehydrogenase: EGM87_14160.
* Peptide <=> L-Proline. Peptide + H2O <=> L-Proline + Peptide (R00135, EC 3.4.11.5). Catalysed by proline iminopeptidase: pip (EGM87_17560).
* 4-Hydroxy-2-oxoglutarate <=> Glyoxylate. 4-Hydroxy-2-oxoglutarate <=> Pyruvate + Glyoxylate (R00470, EC 4.1.3.42). Catalysed by 2-dehydro-3-deoxyphosphogluconate aldolase / (4S)-4-hydroxy-2-oxoglutarate aldolase: eda.
* L-Asparagine <=> L-Aspartate. L-Asparagine + H2O <=> L-Aspartate + Ammonia (R00485, EC 3.5.1.1). Catalysed by L-asparaginase: EGM87_00860; L-asparaginase / beta-aspartyl-peptidase: EGM87_20585.
* Formamide <=> Ammonia. Formamide + H2O <=> Formate + Ammonia (R00524, EC 3.5.1.49). Catalysed by formamidase: EGM87_18525.
* L-Asparagine <=> L-Aspartate. ATP + L-Aspartate + L-Glutamine + H2O <=> AMP + Diphosphate + L-Asparagine + L-Glutamate (R00578, EC 6.3.5.4). Catalysed by asparagine synthase (glutamine-hydrolysing): EGM87_02090.
* ITP <=> IMP. ITP + H2O <=> IMP + Diphosphate (R00720, EC 3.6.1.66). Catalysed by XTP/dITP diphosphohydrolase: rdgB; nucleoside triphosphate diphosphatase: mazG.
* ITP <=> IDP. ATP + IDP <=> ADP + ITP (R00722, EC 2.7.4.6). Catalysed by nucleoside-diphosphate kinase: ndk.
* Ethanol <=> Acetaldehyde. Ethanol + NADP+ <=> Acetaldehyde + NADPH + H+ (R00746, EC 1.1.1.2). Catalysed by alcohol dehydrogenase (NADP+): EGM87_03185.
* Ethanol <=> Acetaldehyde. Ethanol + NAD+ <=> Acetaldehyde + NADH + H+ (R00754, EC 1.1.1.1). Catalysed by S-(hydroxymethyl)glutathione dehydrogenase / alcohol dehydrogenase: EGM87_19850; alcohol dehydrogenase, propanol-preferring: EGM87_02590, adhP.
* ADP-ribose <=> D-Ribose 5-phosphate. ADP-ribose + H2O <=> AMP + D-Ribose 5-phosphate (R01054, EC 3.6.1.13, 3.6.1.-). Catalysed by ADP-ribose diphosphatase: EGM87_09735.
* Butanal <=> Butanoyl-CoA. Butanal + CoA + NAD+ <=> Butanoyl-CoA + NADH + H+ (R01172, EC 1.2.1.10). Catalysed by acetaldehyde dehydrogenase: EGM87_21515.
* Acyl-[acyl-carrier protein] <=> trans-2,3-Dehydroacyl-[acyl-carrier protein]. Acyl-[acyl-carrier protein] + NADP+ <=> trans-2,3-Dehydroacyl-[acyl-carrier protein] + NADPH + H+ (R01404, EC 1.3.1.10). Catalysed by enoyl-[acyl-carrier protein] reductase I: fabI.
* 1,4-beta-D-Xylan <=> D-Xylose. D-Xylose + 1,4-beta-D-Xylan <=> 1,4-beta-D-Xylan + H2O (R01433, EC 3.2.1.37). Catalysed by xylan 1,4-beta-xylosidase: EGM87_21130.
* D-Xylonolactone <=> D-Xylonate. D-Xylonolactone + H2O <=> D-Xylonate (R02427, EC 3.1.1.110). Catalysed by xylono-1,5-lactonase: EGM87_08405.
* Cob(I)alamin <=> Cobamide coenzyme. ATP + Cob(I)alamin <=> Triphosphate + Cobamide coenzyme (R01492, EC 2.5.1.17). Catalysed by cob(I)alamin adenosyltransferase: cobO.
* Deoxycytidine <=> dCMP. dCMP + H2O <=> Deoxycytidine + Orthophosphate (R01664, EC 3.1.3.5). Catalysed by 5'/3'-nucleotidase: surE.
* Pyridoxal <=> Pyridoxamine. Pyridoxamine + H2O + Oxygen <=> Pyridoxal + Ammonia + Hydrogen peroxide (R01710, EC 1.4.3.5). Catalysed by pyridoxamine 5'-phosphate oxidase: pdxH.
* Pyridoxal <=> Pyridoxine. Pyridoxine + Oxygen <=> Pyridoxal + Hydrogen peroxide (R01711, EC 1.4.3.5). Catalysed by pyridoxamine 5'-phosphate oxidase: pdxH.
* O-Acetyl-L-homoserine <=> L-Homoserine. Acetyl-CoA + L-Homoserine <=> CoA + O-Acetyl-L-homoserine (R01776, EC 2.3.1.31). Catalysed by homoserine O-succinyltransferase/O-acetyltransferase: metA.
* O-Acetyl-L-homoserine <=> L-Homocysteine. O-Acetyl-L-homoserine + Thiosulfate + Thioredoxin + H+ <=> L-Homocysteine + Sulfite + Thioredoxin disulfide + Acetate (R02026). Catalysed by cystathionine gamma-synthase: metB.
* Imidazole-4-acetaldehyde <=> Imidazole-4-acetate. Imidazole-4-acetaldehyde + NAD+ + H2O <=> Imidazole-4-acetate + NADH + H+ (R04065, EC 1.2.1.3). Catalysed by aldehyde dehydrogenase (NAD+): EGM87_05035, EGM87_07215, EGM87_20095.
* Mannitol <=> D-Mannitol 1-phosphate. D-Mannitol 1-phosphate + H2O <=> Mannitol + Orthophosphate (R02167, EC 3.1.3.22). Catalysed by mannitol-1-/sugar-/sorbitol-6-phosphatase: EGM87_18810.
* Nicotinamide-beta-riboside <=> Nicotinamide D-ribonucleotide. Nicotinamide D-ribonucleotide + H2O <=> Nicotinamide-beta-riboside + Orthophosphate (R02323, EC 3.1.3.5). Catalysed by 5'/3'-nucleotidase: surE.
* Nicotinamide D-ribonucleotide <=> NAD+. NAD+ + H2O <=> AMP + Nicotinamide D-ribonucleotide (R00103, EC 3.6.1.22, 3.6.1.9). Catalysed by NAD+ diphosphatase: nudC; nucleoside triphosphate diphosphatase: mazG.
* Nicotinamide D-ribonucleotide <=> NAD+. ATP + Nicotinamide D-ribonucleotide <=> Diphosphate + NAD+ (R00137, EC 2.7.7.18). Catalysed by nicotinate-nucleotide adenylyltransferase: EGM87_15845.
* Nicotinamide D-ribonucleotide <=> Nicotinate D-ribonucleotide. Nicotinamide D-ribonucleotide + H2O <=> Nicotinate D-ribonucleotide + Ammonia (R02322, EC 3.5.1.42). Catalysed by nicotinamide-nucleotide amidase: EGM87_05920, EGM87_09290.
* Deoxyuridine <=> dUMP. dUMP + H2O <=> Deoxyuridine + Orthophosphate (R02102, EC 3.1.3.5). Catalysed by 5'/3'-nucleotidase: surE.
* (R)-Lactaldehyde <=> Methylglyoxal. (R)-Lactaldehyde + NAD+ <=> Methylglyoxal + NADH + H+ (R02527, EC 1.1.1.79). Catalysed by glyoxylate/hydroxypyruvate reductase: EGM87_11560.
* beta-D-Fructose 6-phosphate <=> alpha-D-Glucose 6-phosphate. alpha-D-Glucose 6-phosphate <=> beta-D-Fructose 6-phosphate (R02740, EC 5.3.1.9). Catalysed by glucose-6-phosphate isomerase: pgi.
* 3-Oxoacyl-[acyl-carrier protein] <=> (3R)-3-Hydroxyacyl-[acyl-carrier protein]. (3R)-3-Hydroxyacyl-[acyl-carrier protein] + NADP+ <=> 3-Oxoacyl-[acyl-carrier protein] + NADPH + H+ (R02767, EC 1.1.1.100). Catalysed by 3-oxoacyl-[acyl-carrier protein] reductase: fabG, EGM87_04105, EGM87_05295, EGM87_05450, EGM87_18675, EGM87_20275.
* (3R)-3-Hydroxyacyl-[acyl-carrier protein] <=> trans-2,3-Dehydroacyl-[acyl-carrier protein]. (3R)-3-Hydroxyacyl-[acyl-carrier protein] <=> trans-2,3-Dehydroacyl-[acyl-carrier protein] + H2O (R10208, EC 4.2.1.59). Catalysed by 3-hydroxyacyl-[acyl-carrier-protein] dehydratase: fabZ.
* UDP-N-acetylmuramoyl-L-alanine <=> UDP-N-acetylmuramoyl-L-alanyl-D-glutamate. ATP + UDP-N-acetylmuramoyl-L-alanine + D-Glutamate <=> ADP + Orthophosphate + UDP-N-acetylmuramoyl-L-alanyl-D-glutamate (R02783, EC 6.3.2.9). Catalysed by UDP-N-acetylmuramoylalanine--D-glutamate ligase: murD (EGM87_10785).
* UDPMurNAc(oyl-L-Ala-D-gamma-Glu-L-Lys-D-Ala-D-Ala) <=> MurAc(oyl-L-Ala-D-gamma-Glu-L-Lys-D-Ala-D-Ala)-diphospho-undecaprenol. UDPMurNAc(oyl-L-Ala-D-gamma-Glu-L-Lys-D-Ala-D-Ala) + di-trans,poly-cis-Undecaprenyl phosphate <=> UMP + MurAc(oyl-L-Ala-D-gamma-Glu-L-Lys-D-Ala-D-Ala)-diphospho-undecaprenol (R05629, EC 2.7.8.13). Catalysed by phospho-N-acetylmuramoyl-pentapeptide-transferase: mraY.
* MurAc(oyl-L-Ala-D-gamma-Glu-L-Lys-D-Ala-D-Ala)-diphospho-undecaprenol <=> Undecaprenyl-diphospho-N-acetylmuramoyl-(N-acetylglucosamine)-L-alanyl-gamma-D-glutamyl-L-lysyl-D-alanyl-D-alanine. MurAc(oyl-L-Ala-D-gamma-Glu-L-Lys-D-Ala-D-Ala)-diphospho-undecaprenol + UDP-N-acetyl-alpha-D-glucosamine <=> Undecaprenyl-diphospho-N-acetylmuramoyl-(N-acetylglucosamine)-L-alanyl-gamma-D-glutamyl-L-lysyl-D-alanyl-D-alanine + UDP (R05662, EC 2.4.1.227). Catalysed by UDP-N-acetylglucosamine--N-acetylmuramyl-(pentapeptide) pyrophosphoryl-undecaprenol N-acetylglucosamine transferase: murG.
* XTP <=> Xanthosine 5'-phosphate. XTP + H2O <=> Xanthosine 5'-phosphate + Diphosphate (R02720, EC 3.6.1.66). Catalysed by XTP/dITP diphosphohydrolase: rdgB.
* Pantetheine <=> Pantetheine 4'-phosphate. ATP + Pantetheine <=> ADP + Pantetheine 4'-phosphate (R02971, EC 2.7.1.33). Catalysed by type III pantothenate kinase: EGM87_08125.
* UDP-N-acetylmuramoyl-L-alanine <=> UDP-N-acetylmuramate. ATP + UDP-N-acetylmuramate + L-Alanine <=> ADP + Orthophosphate + UDP-N-acetylmuramoyl-L-alanine (R03193, EC 6.3.2.8). Catalysed by UDP-N-acetylmuramate--alanine ligase: murC (EGM87_10770).
* O-Acetyl-L-homoserine <=> L-Cystathionine. O-Acetyl-L-homoserine + L-Cysteine <=> L-Cystathionine + Acetate (R03217, EC 2.5.1.48). Catalysed by cystathionine gamma-synthase: metB.
* 4-Trimethylammoniobutanal <=> 4-Trimethylammoniobutanoate. 4-Trimethylammoniobutanal + NAD+ + H2O <=> 4-Trimethylammoniobutanoate + NADH + H+ (R03283, EC 1.2.1.3). Catalysed by aldehyde dehydrogenase (NAD+): EGM87_05035, EGM87_07215, EGM87_20095.
* 3'-AMP <=> Adenosine. 3'-AMP + H2O <=> Adenosine + Orthophosphate (R01562, EC 3.1.3.6). Catalysed by 5'/3'-nucleotidase: surE.
* 3'-UMP <=> Uridine. 3'-UMP + H2O <=> Uridine + Orthophosphate (R01877, EC 3.1.3.6). Catalysed by 5'/3'-nucleotidase: surE.
* Carbamate <=> Carbamoyl phosphate. ATP + Carbamate <=> ADP + Carbamoyl phosphate (R01395, EC 6.3.5.5). Catalysed by carbamoyl-phosphate synthase large subunit: carB, EGM87_13670; carbamoyl-phosphate synthase small subunit: carA.
* D-Allose 6-phosphate <=> D-Allulose 6-phosphate (R09030, EC 5.3.1.6). Catalysed by ribose 5-phosphate isomerase B: rpiB.
* L-Selenocysteine <=> L-Alanine + Hydrogen selenide. L-Selenocysteine + Reduced acceptor <=> Hydrogen selenide + L-Alanine + Acceptor (R03599, EC 4.4.1.16). Catalysed by cysteine desulfurase / selenocysteine lyase: EGM87_13215.
* Phylloquinone <=> Phylloquinol. Phylloquinone + NADH + H+ <=> Phylloquinol + NAD+ (R03816, EC 1.6.5.2). Catalysed by NAD(P)H dehydrogenase (quinone): wrbA.
* Glutaminyl-tRNA <=> L-Glutamyl-tRNA(Gln). Glutaminyl-tRNA + L-Glutamate + Orthophosphate + ADP <=> L-Glutamyl-tRNA(Gln) + L-Glutamine + ATP + H2O (R03905, EC 6.3.5.7). Catalysed by aspartyl-tRNA(Asn)/glutamyl-tRNA(Gln) amidotransferase subunit A: gatA (EGM87_03935); aspartyl-tRNA(Asn)/glutamyl-tRNA(Gln) amidotransferase subunit B: gatB (EGM87_03940); aspartyl-tRNA(Asn)/glutamyl-tRNA(Gln) amidotransferase subunit C: gatC (EGM87_03930).
* 3'-CMP <=> Cytidine. 3'-CMP + H2O <=> Cytidine + Orthophosphate (R02370, EC 3.1.3.6). Catalysed by 5'/3'-nucleotidase: surE.
* 3-Hydroxyisovaleryl-CoA <=> 3-Methylcrotonyl-CoA. 3-Hydroxyisovaleryl-CoA <=> 3-Methylcrotonyl-CoA + H2O (R04137, EC 4.2.1.17). Catalysed by 3-hydroxyacyl-CoA dehydrogenase / enoyl-CoA hydratase / 3-hydroxybutyryl-CoA epimerase: EGM87_05435, EGM87_07580.
* (2S,3S)-3-Hydroxy-2-methylbutanoyl-CoA <=> 2-Methylacetoacetyl-CoA. (2S,3S)-3-Hydroxy-2-methylbutanoyl-CoA + NAD+ <=> 2-Methylacetoacetyl-CoA + NADH + H+ (R04203, EC 1.1.1.35). Catalysed by 3-hydroxyacyl-CoA dehydrogenase / enoyl-CoA hydratase / 3-hydroxybutyryl-CoA epimerase: EGM87_05435, EGM87_07580.
* (2S,3S)-3-Hydroxy-2-methylbutanoyl-CoA <=> 2-Methylbut-2-enoyl-CoA. (2S,3S)-3-Hydroxy-2-methylbutanoyl-CoA <=> 2-Methylbut-2-enoyl-CoA + H2O (R04204, EC 4.2.1.17). Catalysed by 3-hydroxyacyl-CoA dehydrogenase / enoyl-CoA hydratase / 3-hydroxybutyryl-CoA epimerase: EGM87_05435, EGM87_07580.
* 2-Methylbut-2-enoyl-CoA <=> (S)-2-Methylbutanoyl-CoA. (S)-2-Methylbutanoyl-CoA + Acceptor <=> 2-Methylbut-2-enoyl-CoA + Reduced acceptor (R03172, EC 1.3.8.7). Catalysed by acyl-CoA dehydrogenase: EGM87_23030.
* 5-Hydroxyindoleacetaldehyde <=> 5-Hydroxyindoleacetate. 5-Hydroxyindoleacetaldehyde + NAD+ + H2O <=> 5-Hydroxyindoleacetate + H+ + NADH (R04903, EC 1.2.1.3). Catalysed by aldehyde dehydrogenase (NAD+): EGM87_05035, EGM87_07215, EGM87_20095.
* L-Selenocysteine <=> L-Selenocystathionine. O-Phosphorylhomoserine + L-Selenocysteine <=> L-Selenocystathionine + Orthophosphate (R04944, EC 2.5.1.48). Catalysed by cystathionine gamma-synthase: metB.
* L-Selenocystathionine <=> Selenohomocysteine. L-Selenocystathionine + H2O <=> Selenohomocysteine + Ammonia + Pyruvate (R04941, EC 4.4.1.13). Catalysed by cysteine-S-conjugate beta-lyase: metC.
* Selenohomocysteine <=> L-Selenomethionine. Selenohomocysteine + 5-Methyltetrahydropteroyltri-L-glutamate <=> L-Selenomethionine + Tetrahydropteroyltri-L-glutamate (R09365, EC 2.1.1.13). Catalysed by 5-methyltetrahydrofolate--homocysteine methyltransferase: EGM87_11360, metH.
* L-Selenomethionine <=> Methaneselenol. L-Selenomethionine + H2O <=> Methaneselenol + Ammonia + 2-Oxobutanoate (R04770, EC 4.4.1.11). Catalysed by methionine-gamma-lyase: EGM87_14880.
* L-Selenomethionine <=> Selenomethionyl-tRNA(Met). ATP + L-Selenomethionine + tRNA(Met) <=> AMP + Diphosphate + Selenomethionyl-tRNA(Met) (R04773, EC 6.1.1.10). Catalysed by methionyl-tRNA synthetase: metG (EGM87_05835).
* L-Selenocysteine <=> L-Selenocystathionine. O-Succinyl-L-homoserine + L-Selenocysteine <=> L-Selenocystathionine + Succinate (R04946, EC 2.5.1.48). Catalysed by cystathionine gamma-synthase: metB.
* Guanosine 3'-phosphate <=> Guanosine. Guanosine 3'-phosphate + H2O <=> Guanosine + Orthophosphate (R02148, EC 3.1.3.6). Catalysed by 5'/3'-nucleotidase: surE.
* Ethanol <=> Acetaldehyde. Ethanol + 2 Ferricytochrome c <=> 2 Ferrocytochrome c + Acetaldehyde + 2 H+ (R05198, EC 1.1.2.8). Catalysed by alcohol dehydrogenase (cytochrome c): EGM87_23130.
* trans-3-Chloroacrylic acid <=> trans-3-Chloroallyl aldehyde. trans-3-Chloroallyl aldehyde + H2O <=> trans-3-Chloroacrylic acid + 2 H+ (R05237, EC 1.2.1.3). Catalysed by aldehyde dehydrogenase (NAD+): EGM87_05035, EGM87_07215, EGM87_20095.
* trans-3-Chloroallyl aldehyde <=> trans-3-Chloro-2-propene-1-ol. trans-3-Chloro-2-propene-1-ol + NAD+ <=> trans-3-Chloroallyl aldehyde + NADH + H+ (R05233, EC 1.1.1.1). Catalysed by S-(hydroxymethyl)glutathione dehydrogenase / alcohol dehydrogenase: EGM87_19850; alcohol dehydrogenase, propanol-preferring: EGM87_02590, adhP.
* cis-3-Chloroacrylic acid <=> cis-3-Chloroallyl aldehyde. cis-3-Chloroallyl aldehyde + H2O <=> cis-3-Chloroacrylic acid + 2 H+ (R05238, EC 1.2.1.3). Catalysed by aldehyde dehydrogenase (NAD+): EGM87_05035, EGM87_07215, EGM87_20095.
* cis-3-Chloroallyl aldehyde <=> cis-3-Chloro-2-propene-1-ol. cis-3-Chloro-2-propene-1-ol + NAD+ <=> cis-3-Chloroallyl aldehyde + NADH + H+ (R05234, EC 1.1.1.1). Catalysed by S-(hydroxymethyl)glutathione dehydrogenase / alcohol dehydrogenase: EGM87_19850; alcohol dehydrogenase, propanol-preferring: EGM87_02590, adhP.
* Chloroacetic acid <=> Chloroacetaldehyde. Chloroacetaldehyde + NAD+ + H2O <=> Chloroacetic acid + NADH + H+ (R05286, EC 1.2.1.3). Catalysed by aldehyde dehydrogenase (NAD+): EGM87_05035, EGM87_07215, EGM87_20095.
* Chloroacetaldehyde <=> 2-Chloroethanol. 2-Chloroethanol + 2 Ferricytochrome c <=> Chloroacetaldehyde + 2 Ferrocytochrome c + 2 H+ (R05285, EC 1.1.2.8). Catalysed by alcohol dehydrogenase (cytochrome c): EGM87_23130.
* cis-2-Chloro-4-carboxymethylenebut-2-en-1,4-olide <=> 2-Chloromaleylacetate. cis-2-Chloro-4-carboxymethylenebut-2-en-1,4-olide + H2O <=> 2-Chloromaleylacetate (R05511, EC 3.1.1.45). Catalysed by carboxymethylenebutenolidase: EGM87_14805.
* Cobalt-precorrin 3 <=> Cobalt-precorrin 4. Cobalt-precorrin 3 + S-Adenosyl-L-methionine <=> Cobalt-precorrin 4 + S-Adenosyl-L-homocysteine (R05809, EC 2.1.1.131). Catalysed by precorrin-3B C17-methyltransferase / cobalt-factor III methyltransferase: cobJ.
* 4-Fluorocatechol <=> 3-Fluoro-cis,cis-muconate. 4-Fluorocatechol + Oxygen <=> 3-Fluoro-cis,cis-muconate (R08115, EC 1.13.11.1). Catalysed by catechol 1,2-dioxygenase: EGM87_18545.
* 4-Fluoromuconolactone <=> 2-Maleylacetate. 4-Fluoromuconolactone + H2O <=> 2-Maleylacetate + Hydrofluoric acid (R08121, EC 3.1.1.45). Catalysed by carboxymethylenebutenolidase: EGM87_14805.
* (S)-2-Aminobutanoate <=> 2-Oxobutanoate. (S)-2-Aminobutanoate + 2-Oxoglutarate <=> 2-Oxobutanoate + L-Glutamate (R10991, EC 2.6.1.42). Catalysed by branched-chain amino acid aminotransferase: EGM87_13180.
* gamma-L-Glutamyl-L-2-aminobutyrate <=> Ophthalmate. ATP + gamma-L-Glutamyl-L-2-aminobutyrate + Glycine <=> ADP + Orthophosphate + Ophthalmate (R10994, EC 6.3.2.3). Catalysed by glutathione synthase: gshB.
* Acyl-[acyl-carrier protein] <=> Acyl phosphate. Acyl-[acyl-carrier protein] + Orthophosphate <=> Acyl phosphate + Acyl-carrier protein (R12240, EC 2.3.1.274). Catalysed by phosphate acyltransferase: plsX (EGM87_16345).
* Acyl-[acyl-carrier protein] + Malonyl-[acyl-carrier protein] <=> 3-Oxoacyl-[acyl-carrier protein] + CO2 + Acyl-carrier protein (R02768, EC 2.3.1.179). Catalysed by 3-oxoacyl-[acyl-carrier-protein] synthase II: fabF.

[Other genes on the map]
* ccoN (EGM87_18690): cytochrome c oxidase cbb3-type subunit I [K00404; EC 7.1.1.9]
* ccoN (EGM87_23770): cytochrome c oxidase cbb3-type subunit I [K00404; EC 7.1.1.9]
* ccoO (EGM87_18695): cytochrome c oxidase cbb3-type subunit II [K00405]
* ccoO (EGM87_23775): cytochrome c oxidase cbb3-type subunit II [K00405]
* petA (EGM87_12115): ubiquinol-cytochrome c reductase iron-sulfur subunit [K00411; EC 7.1.1.8]
* atpA (EGM87_01185): F-type H+/Na+-transporting ATPase subunit alpha [K02111; EC 7.1.2.2, 7.2.2.1]
* atpD (EGM87_01170): F-type H+/Na+-transporting ATPase subunit beta [K02112; EC 7.1.2.2, 7.2.2.1]
* EGM87_01160: ATP synthase F1 subunit epsilon [K02114]
* EGM87_02845: cytochrome C oxidase subunit IV family protein [K02277; EC 7.1.1.9]
* cyoC (EGM87_07685): cytochrome o ubiquinol oxidase subunit III [K02299]
* cyoD (EGM87_07690): cytochrome o ubiquinol oxidase subunit IV [K02300]
* mtgA (EGM87_07310): peptidoglycan glycosyltransferase [K03814; EC 2.4.99.28]
* mrdA (EGM87_06545): penicillin-binding protein 2 [K05515; EC 3.4.16.4]

The pathway described above: Metabolic pathways - Sphingobium sp. RSMS
KEGG pathway sprs01100

[Modules complete in this genome]
* Valine/isoleucine biosynthesis, pyruvate => valine / 2-oxobutanoate => isoleucine (M00019)
* Cysteine biosynthesis, serine => cysteine (M00021)
* Shikimate pathway, phosphoenolpyruvate + erythrose-4P => chorismate (M00022)
* Tryptophan biosynthesis, chorismate => tryptophan (M00023)
* Histidine biosynthesis, PRPP => histidine (M00026)
* Ornithine biosynthesis, glutamate => ornithine (M00028)
* De novo purine biosynthesis, PRPP + glutamine => IMP (M00048)
* Adenine ribonucleotide biosynthesis, IMP => ADP,ATP (M00049)
* Cytochrome c oxidase, cbb3-type (M00156)
* Ectoine biosynthesis, aspartate => ectoine (M00033)
* beta-Oxidation, acyl-CoA synthesis (M00086)
* Histidine degradation, histidine => N-formiminoglutamate => glutamate (M00045)
* NADH:quinone oxidoreductase, prokaryotes (M00144)
* Succinate dehydrogenase, prokaryotes (M00149)
* Citrate cycle, first carbon oxidation, oxaloacetate => 2-oxoglutarate (M00010)
* Citrate cycle, second carbon oxidation, 2-oxoglutarate => oxaloacetate (M00011)
* Glyoxylate cycle (M00012)
* Glycolysis, core module involving three-carbon compounds (M00002)
* Gluconeogenesis, oxaloacetate => fructose-6P (M00003)
* PRPP biosynthesis, ribose-5P => PRPP (M00005)
* NAD biosynthesis, aspartate => quinolinate => NAD (M00115)
* Pentose phosphate pathway, non-oxidative phase, fructose-6P => ribose-5P (M00007)
* Entner-Doudoroff pathway, glucose-6P => glyceraldehyde-3P + pyruvate (M00008)
* Proline biosynthesis, glutamate => proline (M00015)
* Lysine biosynthesis, succinyl-DAP pathway, aspartate => lysine (M00016)
* Methionine biosynthesis, aspartate => homoserine => methionine (M00017)
* Threonine biosynthesis, aspartate => homoserine => threonine (M00018)
* Coenzyme A biosynthesis, pantothenate => CoA (M00120)
* Cobalamin biosynthesis, cobyrinate a,c-diamide => cobalamin (M00122)
* Biotin biosynthesis, pimeloyl-ACP/CoA => biotin (M00123)
* Propanoyl-CoA metabolism, propanoyl-CoA => succinyl-CoA (M00741)
* Cytochrome bc1 complex respiratory unit (M00151)
* Cytochrome c oxidase, prokaryotes (M00155)
* UDP-Glc biosynthesis, Glc => UDP-Glc (M00549)
* Glycine cleavage system (M00621)
* Cytochrome o ubiquinol oxidase (M00417)
* Assimilatory nitrate reduction, nitrate => ammonia (M00531)
* Trehalose biosynthesis, D-glucose-1P => trehalose (M00565)
* Catechol ortho-cleavage, catechol => 3-oxoadipate (M00568)
* Isoleucine biosynthesis, threonine => 2-oxobutanoate => isoleucine (M00570)
* F-type ATPase, prokaryotes and chloroplasts (M00157)
* Leucine biosynthesis, 2-oxoisovalerate => 2-oxoisocaproate (M00432)
* Fatty acid biosynthesis, elongation (M00083)
* CAM (Crassulacean acid metabolism), dark (M00168)
* Pyruvate oxidation, pyruvate => acetyl-CoA (M00307)
* beta-Oxidation (M00087)
* Phosphatidylcholine (PC) biosynthesis, PE => PC (M00091)
* CAM (Crassulacean acid metabolism), light (M00169)
* Arginine biosynthesis, ornithine => arginine (M00844)
* Glycogen degradation, glycogen => glucose-6P (M00855)
* dTDP-L-Rha biosynthesis, Glc-1P => dTDP-L-Rha (M00793)
* Glycogen biosynthesis, glucose-1P => glycogen/starch (M00854)
* Lipoic acid biosynthesis, plants and bacteria, octanoyl-ACP => dihydrolipoyl-E2/H (M00881)
* Pyrimidine deoxyribonucleotide biosynthesis, UDP => dTTP (M00938)
* Proline degradation, proline => glutamate (M00970)
* UDP-GlcNAc biosynthesis, prokaryotes, Fru-6P => UDP-GlcNAc (M00909)
* UDP-MurNAc biosynthesis, Fru-6P => UDP-MurNAc (M00995)
* UDP-ManNAcA biosynthesis, UDP-GlcNAc => UDP-ManNAcA (M01014)
* UDP-Galf biosynthesis, UDP-Glc => UDP-Galf (M01004)
* Zeaxanthin biosynthesis, lycopene => beta-carotene => zeaxanthin (M01045)
* GDP-Man biosynthesis, Fru-6P => GDP-Man (M01000)
